Path2Models BMID000000141940: Butanoate metabolism
Organism: Clostridium botulinum A str. ATCC 3502
21 reactions and 37 genes.
The model assigns no subsystems; reactions are grouped by the KEGG pathway of their KEGG reaction, so a group may be only a fragment of its pathway. Arrows are two-way because the pipeline did not curate directions.

reaction | equation | compartment | EC | gene rule | PMID
MNXR341_i: Acetyl-CoA:acetyl-CoA C-acetyltransferase | CoA + acetoacetyl-CoA(4-) ⇌ 2 acetyl-CoA(4-) | intracellular | 2.3.1.16, 2.3.1.9 | CBO_RS15725 | -
MNXR4175_i: Acetyl-CoA:formate C-acetyltransferase | CoA + pyruvate ⇌ acetyl-CoA(4-) + formate | intracellular | 1.97.1.4, 2.3.1.54 | cutC or hypD or pflB or lpdA or pdhA or CBO_RS08055 or CBO_RS08065 or lpdA or MetaCyc_GJ72_2181_MONOMER or MetaCyc_GJ72_3287_MONOMER or MetaCyc_GJ72_3320_MONOMER | -
MNXR980_i: Butanoyl-CoA:acetate CoA-transferase | acetyl-CoA(4-) + butyrate ⇌ butanoyl-CoA + acetate | intracellular | 2.8.3.8 | CBO_RS13965 or CBO_RS13970 or MetaCyc_GJ72_2934_MONOMER or MetaCyc_GJ72_2935_MONOMER | -
MNXR54960_i: Butanoyl-CoA:oxygen 2-oxidoreductase | H(+) + crotonoyl-CoA(4-) + FADH2 ⇌ H(+) + butanoyl-CoA + FAD | intracellular | 1.3.3.6, 1.3.8.1, 1.3.8.7, 1.3.99.-, 1.3.99.2, 1.3.99.3 | CBO_RS15720 | -
MNXR410_i: Butanoyl-CoA:(acceptor) 2,3-oxidoreductase | H(+) + NADH(2-) + crotonoyl-CoA(4-) ⇌ butanoyl-CoA + NAD(+) | intracellular | 1.3.1.44, 1.3.8.1, 1.3.99.2 | CBO_RS15720 | -
MNXR5821_i: butanoyl-CoA:phosphate butanoyltransferase | CoA + butanoyl phosphate(2-) ⇌ butanoyl-CoA + phosphate | intracellular | 2.3.1.19 | ptb or MetaCyc_GJ72_3218_MONOMER or MetaCyc_GJ72_3559_MONOMER | -
MNXR5687_i: butanal:NAD+ oxidoreductase (CoA-acylating) | H(+) + NADH(2-) + butanoyl-CoA ⇌ butanal + CoA + NAD(+) | intracellular | 1.2.1.10, 1.2.1.57 | adhE or CBO_RS10300 | -
MNXR15352_i: R03544 | H(+) + NADH(2-) + butanal ⇌ butan-1-ol + NAD(+) | intracellular | 1.1.1.- | CBO_RS07015 or MetaCyc_GJ72_1470_MONOMER or MetaCyc_GJ72_1698_MONOMER | -
MNXR5472_i: R03545 | H(+) + butanal + NADPH ⇌ butan-1-ol + NADP(+) | intracellular | 1.1.1.- | CBO_RS07015 or MetaCyc_GJ72_1698_MONOMER | -
MNXR5688_i: (S)-3-Hydroxybutanoyl-CoA:NADP+ oxidoreductase | H(+) + acetoacetyl-CoA(4-) + NADPH ⇌ (S)-3-hydroxybutanoyl-CoA(4-) + NADP(+) | intracellular | 1.1.1.157, 1.1.1.35 | CBO_RS15730 | -
MNXR1863_i: (S)-3-Hydroxybutanoyl-CoA hydro-lyase | H2O + crotonoyl-CoA(4-) ⇌ (S)-3-hydroxybutanoyl-CoA(4-) | intracellular | 4.2.1.-, 4.2.1.116, 4.2.1.17, 4.2.1.55 | CBO_RS15735 | -
MNXR2899_i: (S)-3-Hydroxybutanoyl-CoA:NAD+ oxidoreductase | H(+) + NADH(2-) + acetoacetyl-CoA(4-) ⇌ (S)-3-hydroxybutanoyl-CoA(4-) + NAD(+) | intracellular | 1.1.1.157, 1.1.1.211, 1.1.1.35 | CBO_RS15730 | -
MNXR6304_i: butanal:NADP+ oxidoreductase (CoA-acylating) | H(+) + butanoyl-CoA + NADPH ⇌ butanal + CoA + NADP(+) | intracellular | 1.2.1.10, 1.2.1.57 | MetaCyc_GJ72_398_MONOMER | -
MNXR2039_i: Butanoate:CoA ligase (AMP-forming) | diphosphate(3-) + AMP + butanoyl-CoA ⇌ CoA + ATP + butyrate | intracellular | 6.2.1.2, 6.2.1.30 | CBO_RS13965 or CBO_RS13970 | -
MNXR6040_i: ATP:butanoate 1-phosphotransferase | ATP + butyrate ⇌ butanoyl phosphate(2-) + ADP | intracellular | 2.7.2.7 | buk or buk or MetaCyc_GJ72_3558_MONOMER or MetaCyc_GJ72_3560_MONOMER | -
MNXR56605_i: pyruvate:ferredoxin 2-oxidoreductase (CoA-acetylating) | H(+) + CO(2) + reduced ferredoxin + acetyl-CoA(4-) ⇌ CoA + oxidized ferredoxin + pyruvate | intracellular | 1.2.7.-, 1.2.7.1 | nifJ or nifJ or lpdA or pdhA or CBO_RS08055 or CBO_RS08065 or lpdA or cutC or hypD or pflB or MetaCyc_GJ72_3553_MONOMER | -
MNXR392_i: pyruvate:pyruvate acetaldehydetransferase (decarboxylating) | H(+) + 2 pyruvate ⇌ CO(2) + 2-acetyllactate | intracellular | 2.2.1.6, 4.1.3.18 | - | -
MNXR31600_i: L-glutamate 1-carboxy-lyase (4-aminobutanoate-forming) | H(+) + L-glutamate ⇌ CO(2) + 4-aminobutanoate | intracellular | 4.1.1.15, 4.1.1.19 | gad or MetaCyc_GJ72_1980_MONOMER | -
MNXR8533_i: Glutaconyl-1-CoA carboxy-lyase | H(+) + trans-glutaconyl-CoA ⇌ CO(2) + crotonoyl-CoA(4-) | intracellular | 1.3.8.6, 4.1.1.70 | - | -
MNXR154_i: (3R)-3-Hydroxybutanoyl-CoA hydro-lyase | H2O + crotonoyl-CoA(4-) ⇌ (R)-3-hydroxybutanoyl-CoA(4-) | intracellular | 1.1.1.36, 4.2.1.55 | CBO_RS15735 or MetaCyc_GJ72_3306_MONOMER | -
MNXR59568_i: R03937 | 4 H(+) + H2O + trans-glutaconyl-CoA ⇌ 3 H(+) + 2-Hydroxyglutaryl-CoA | intracellular | 4.2.1.- | MetaCyc_GJ72_1611_MONOMER or MetaCyc_GJ72_1612_MONOMER | -